A KEGG organism pathway
Organism: Corynebacterium diphtheriae HC01 (Prokaryotes > Bacteria > Actinomycetota > Corynebacterium)
Projected from a reference pathway through KEGG orthologs, so not all of it need apply to this organism.

Reaction sequence 1
(1) Acetyl-CoA <=> Acetyl phosphate. Acetyl-CoA + Orthophosphate <=> CoA + Acetyl phosphate (R00230, EC 2.3.1.8). Catalysed by phosphate acetyltransferase: pta (CDHC01_1951).
(2) Acetyl phosphate <=> Acetate. ATP + Acetate <=> ADP + Acetyl phosphate (R00315, EC 2.7.2.1). Catalysed by acetate kinase: ackA (CDHC01_1950).

The pathway described above: Taurine and hypotaurine metabolism - Corynebacterium diphtheriae HC01
KEGG pathway cdt00430
Class: Metabolism > Metabolism of other amino acids

Modules complete in this genome
  Phosphate acetyltransferase-acetate kinase pathway, acetyl-CoA => acetate (M00579)
